blankName (saracardoso/Metabolic_Models): Nucleotide metabolism
Organism: Homo sapiens
118 reactions and 159 genes.

1. MAR03965, EC 3.6.1.23
   dUDP + H2O => dUMP + H+ + Pi  (cytosol)
   Genes: DUT

2. MAR03968, EC 2.7.4.9
   ADP + dUDP <=> ATP + dUMP  (cytosol)
   Genes: DTYMK

3. MAR03966, EC 3.6.1.19
   ATP + H2O => AMP + H+ + PPi  (mitochondria)
   Genes: ITPA

4. MAR03967, EC 2.7.4.14
   CDP + GDP <=> CMP + GTP  (cytosol)
   Genes: CMPK1

5. MAR03999, EC 3.6.1.5
   ADP + H2O => AMP + H+ + Pi  (extracellular)
   Genes: ENTPD1 or ENTPD3 or ENTPD8
   Evidence: PMID 11278936 Closed in the default model.

6. MAR04024, EC 2.7.4.14, 2.7.4.25
   ADP + CDP <=> ATP + CMP  (cytosol)
   Genes: CMPK1
   Evidence: PMID 10462544, 11912132, 132087, 7581800, 8867780

7. MAR04026, EC 2.7.4.14
   ADP + CDP <=> ATP + CMP  (mitochondria)
   Genes: CMPK2
   Evidence: PMID 10462544, 11912132, 132087, 7581800, 8867780

8. MAR04054, EC 2.7.1.21
   ATP + thymidine => ADP + dTMP + H+  (cytosol)
   Genes: TK1
   Evidence: PMID 1063125, 14519855, 3457791 Closed in the default model.

9. MAR04061, EC 3.6.1.39, 3.6.1.5
   H2O + UTP => H+ + Pi + UDP  (extracellular)
   Genes: ENTPD1 or ENTPD3 or ENTPD8
   Evidence: PMID 15652174, 16752921, 17095758

10. MAR04083
   adenosine + ATP => ADP + AMP + H+  (mitochondria)
   Genes: ADK or DCK

11. MAR04136, EC 3.6.5.1, 3.6.5.2, 3.6.5.3, 3.6.5.4, 3.6.5.5, 3.6.5.6
   GTP + H2O => GDP + H+ + Pi  (extracellular)
   Genes: ENTPD2 or DNM2 or DNM1L or EEF1A2 or DNM1 or ENTPD1 or EFL1 or EEF1A1 or GFM2 or EEF2 or ENTPD3 or GFM1 or CANT1 or TUFM or ENTPD5 or ENTPD8 or ENTPD4 or ENTPD6 or DNM3
   Evidence: PMID 15652174, 16752921, 17095758

12. MAR04180, EC 2.7.1.48
   ATP + cytidine => ADP + CMP + H+  (cytosol)
   Genes: UCK1 or UCK2 or UCKL1
   Evidence: PMID 132087, 64250 Closed in the default model.

13. MAR04185, EC 2.7.7.4
   ATP + H+ + sulfate => adenylyl sulfate + PPi  (cytosol)
   Genes: PAPSS1 or PAPSS2
   Evidence: PMID 10679223 Closed in the default model.

14. MAR04186, EC 2.7.1.25
   adenylyl sulfate + ATP => ADP + H+ + PAPS  (cytosol)
   Genes: PAPSS1 or PAPSS2
   Evidence: PMID 10679223, 11931637 Closed in the default model.

15. MAR04342, EC 3.6.1.5, 3.6.1.6
   H2O + IDP => H+ + IMP + Pi  (extracellular)
   Genes: ENTPD2 or ENTPD1 or ENTPD3 or CANT1 or ENTPD5 or ENTPD8 or ENTPD4 or ENTPD6
   Evidence: PMID 15652174, 16752921, 17095758 Closed in the default model.

16. MAR04344, EC 1.3.1.1
   5,6-Dihydrouracil + NAD+ => H+ + NADH + uracil  (cytosol)
   Evidence: PMID 1260500 Closed in the default model.

17. MAR04680, EC 2.4.2.3
   2-deoxy-D-ribose-1-phosphate + uracil <=> deoxyuridine + Pi  (cytosol)
   Genes: UPP2 or UPP1
   Evidence: PMID 14038100, 14156740, 6198074, 7838140

18. MAR04641, EC 2.7.1.21
   ATP + deoxyuridine => ADP + dUMP + H+  (cytosol)
   Genes: TK1
   Evidence: PMID 1063125, 16630572, 3457791 Closed in the default model.

19. MAR04483, EC 2.7.1.21
   ATP + thymidine => ADP + dTMP + H+  (mitochondria)
   Genes: TK2
   Evidence: PMID 1063125, 14519855, 3457791

20. MAR04516, EC 3.6.1.12
   dCDP + H2O => dCMP + H+ + Pi  (cytosol)
   Genes: DCTPP1
   Evidence: PMID 6121703

21. MAR04507, EC 3.5.4.12
   dCMP + H2O => dUMP + NH3  (cytosol)
   Genes: DCTD
   Evidence: PMID 8448179

22. MAR08450, EC 2.7.4.14
   dCDP + dGDP <=> dCMP + dGTP  (cytosol)
   Genes: CMPK1

23. MAR08452, EC 2.7.4.14
   2 dCDP <=> dCMP + dCTP  (cytosol)
   Genes: CMPK1

24. MAR08454, EC 2.7.4.14
   dADP + dCDP <=> dATP + dCMP  (cytosol)
   Genes: CMPK1

25. MAR07160, EC 2.7.7.7
   0.3 dATP + 0.2 dCTP + 0.2 dGTP + 0.3 dTTP => DNA + PPi  (cytosol)
   Genes: (POLE4 and POLE3) or (POLD1 and POLD3 and POLD2 and POLD4) or (POLA2 and POLA1) or (POLA2 and POLD1 and POLD3 and POLE2 and POLA1 and POLD2 and POLE4 and POLE3 and POLD4 and POLE) or REV3L or POLQ or POLB or POLI or RFC5 or TENT4A or POLK or POLM or POLN or MYBBP1A or POLG or POLL or POLH or POLG2

26. MAR07163, EC 3.1.11.2
   DNA + H2O => 0.3 dAMP + 0.2 dCMP + 0.2 dGMP + 0.3 dTMP + H+  (cytosol)
   Genes: (RAD1 and RAD9A) or ATRIP or TREX2 or TREX1 Closed in the default model.

27. MAR08456, EC 2.7.4.14
   dCDP + UDP <=> dCMP + UTP  (cytosol)
   Genes: CMPK1

28. MAR08463, EC 2.7.4.14
   CDP + dCDP <=> CTP + dCMP  (cytosol)
   Genes: CMPK1

29. MAR07161, EC 2.7.7.6, 2.7.7.19, 2.7.7.52
   0.18 ATP + 0.3 CTP + 0.34 GTP + 0.18 UTP => PPi + RNA  (cytosol)
   Genes: (POLR3G or POLR3GL) and (PAPOLA or PAPOLG or TENT2 or PAPOLB) and (TUT7 or TUT4 or TUT1) and POLR2J and POLR3B and POLR2B and POLR3E and POLR1H and POLR1A and POLR2E and POLRMT and POLR2F and POLR3H and POLR2C and POLR2I and MTPAP and POLR1B and POLR3F and POLR1E and POLR2D and POLR2K and POLR3A and POLR3K and POLR2H and POLR2G and POLR3D and POLR1C and POLR2L and POLR2A and POLR3C and POLR1D Closed in the default model.

30. MAR07164, EC 3.1.11.2
   H2O + RNA => 0.18 AMP + 0.3 CMP + 0.34 GMP + H+ + 0.18 UMP  (cytosol)
   Genes: (RAD1 and RAD9A) or ATRIP or TREX2 or TREX1 Closed in the default model.

31. MAR07863, EC 2.7.4.14
   CDP + UDP <=> CTP + UMP  (cytosol)
   Genes: CMPK1

32. MAR08465, EC 2.7.4.14
   2 CDP <=> CMP + CTP  (cytosol)
   Genes: CMPK1

33. MAR07865, EC 2.7.4.14
   2 UDP <=> UMP + UTP  (cytosol)
   Genes: CMPK1

34. MAR07867, EC 2.7.4.14
   GDP + UDP <=> GTP + UMP  (cytosol)
   Genes: CMPK1

35. MAR07869, EC 2.7.4.14
   dADP + UDP <=> dATP + UMP  (cytosol)
   Genes: CMPK1

36. MAR08469, EC 2.7.4.14
   CDP + dADP <=> CMP + dATP  (cytosol)
   Genes: CMPK1

37. MAR07871, EC 2.7.4.14
   dCDP + UDP <=> dCTP + UMP  (cytosol)
   Genes: CMPK1

38. MAR08471, EC 2.7.4.14
   CDP + dCDP <=> CMP + dCTP  (cytosol)
   Genes: CMPK1

39. MAR07873, EC 2.7.4.14
   dGDP + UDP <=> dGTP + UMP  (cytosol)
   Genes: CMPK1

40. MAR08448, EC 2.7.4.14
   CDP + dGDP <=> CMP + dGTP  (cytosol)
   Genes: CMPK1

41. MAR08467, EC 2.7.4.14
   CDP + UDP <=> CMP + UTP  (cytosol)
   Genes: CMPK1

42. MAR04601, EC 2.7.1.113
   ATP + deoxyguanosine => ADP + dGMP + H+  (mitochondria)
   Genes: DGUOK
   Evidence: PMID 15748706

43. MAR04633, EC 2.7.1.76
   ATP + deoxyadenosine => ADP + dAMP + H+  (cytosol)
   Genes: ADA
   Evidence: PMID 11812127, 202960

44. MAR04806, EC 2.1.2.2
   10-formyl-THF + GAR => H+ + N-formyl-GAR + THF  (cytosol)
   Genes: GART
   Evidence: PMID 11381136, 4084560, 9265631

45. MAR05394, EC 3.5.4.15
   guanosine + H2O => NH3 + xanthosine  (cytosol)
   Evidence: PMID 10348987, 14725335 Closed in the default model.

46. MAR07162, EC 2.7.7.8
   0.18 ADP + 0.3 CDP + 0.34 GDP + 0.18 UDP => Pi + RNA  (cytosol)
   Genes: (POLR3G or POLR3GL) and (PAPOLA or PAPOLG or TENT2 or PAPOLB) and (TUT7 or TUT4 or TUT1) and POLR2J and POLR3B and POLR2B and POLR3E and POLR1H and POLR1A and POLR2E and POLRMT and POLR2F and POLR3H and POLR2C and POLR2I and MTPAP and POLR1B and POLR3F and POLR1E and POLR2D and POLR2K and POLR3A and POLR3K and POLR2H and POLR2G and POLR3D and POLR1C and POLR2L and POLR2A and POLR3C and POLR1D

47. MAR07713, EC 3.1.3.5
   AMP + H2O => adenosine + Pi  (lysosome)
   Genes: NT5C2 or NT5C1A or NT5C3A or NT5C or NT5E or NT5C3B or NT5C1B or NT5M or NT5C1B-RDH14

48. MAR07716, EC 3.1.3.5
   H2O + UMP => Pi + uridine  (lysosome)
   Genes: NT5C2 or NT5C1A or NT5C3A or NT5C or NT5E or NT5C3B or NT5C1B or NT5M or NT5C1B-RDH14

49. MAR07721, EC 3.1.3.5
   CMP + H2O => cytidine + Pi  (lysosome)
   Genes: NT5C2 or NT5C1A or NT5C3A or NT5C or NT5E or NT5C3B or NT5C1B or NT5M or NT5C1B-RDH14

50. MAR07725, EC 3.1.3.-
   dTMP + H2O => Pi + thymidine  (lysosome)
   Genes: NT5C2 or NT5C1A or NT5C3A or NT5C or NT5E or NT5C3B or NT5C1B or NT5M or NT5C1B-RDH14

51. MAR07728, EC 3.1.3.5
   GMP + H2O => guanosine + Pi  (lysosome)
   Genes: NT5C2 or NT5C1A or NT5C3A or NT5C or NT5E or NT5C3B or NT5C1B or NT5M or NT5C1B-RDH14

52. MAR07800, EC 2.7.4.3
   ADP + GDP <=> AMP + GTP  (cytosol)
   Genes: AK5

53. MAR07801, EC 2.7.4.10
   ADP + GDP <=> AMP + GTP  (mitochondria)
   Genes: AK3

54. MAR07802, EC 2.7.4.3
   2 dADP => dAMP + dATP  (cytosol)
   Genes: AK5 Closed in the default model.

55. MAR07866, EC 2.7.4.14
   2 UDP <=> UMP + UTP  (nucleus)
   Genes: CMPK1

56. MAR07864, EC 2.7.4.14
   CDP + UDP <=> CTP + UMP  (nucleus)
   Genes: CMPK1

57. MAR07885, EC 2.7.4.6
   ADP + CTP => ATP + CDP  (nucleus)
   Genes: NME1-NME2 or NME1 or NME2 Closed in the default model.

58. MAR08449, EC 2.7.4.14
   CDP + dGDP <=> CMP + dGTP  (nucleus)
   Genes: CMPK1

59. MAR07874, EC 2.7.4.14
   dGDP + UDP <=> dGTP + UMP  (nucleus)
   Genes: CMPK1

60. MAR07888, EC 2.7.4.6
   ADP + dGTP => ATP + dGDP  (nucleus)
   Genes: NME1-NME2 or NME1 or NME2 Closed in the default model.

61. MAR08451, EC 2.7.4.14
   dCDP + dGDP <=> dCMP + dGTP  (nucleus)
   Genes: CMPK1

62. MAR08453, EC 2.7.4.14
   2 dCDP <=> dCMP + dCTP  (nucleus)
   Genes: CMPK1

63. MAR08455, EC 2.7.4.14
   dADP + dCDP <=> dATP + dCMP  (nucleus)
   Genes: CMPK1

64. MAR07870, EC 2.7.4.14
   dADP + UDP <=> dATP + UMP  (nucleus)
   Genes: CMPK1

65. MAR07892, EC 2.7.4.6
   ADP + dATP => ATP + dADP  (nucleus)
   Genes: NME1-NME2 or NME1 or NME2 Closed in the default model.

66. MAR08470, EC 2.7.4.14
   CDP + dADP <=> CMP + dATP  (nucleus)
   Genes: CMPK1

67. MAR07868, EC 2.7.4.14
   GDP + UDP <=> GTP + UMP  (nucleus)
   Genes: CMPK1

68. MAR07872, EC 2.7.4.14
   dCDP + UDP <=> dCTP + UMP  (nucleus)
   Genes: CMPK1

69. MAR07891, EC 2.7.4.6
   ADP + dCTP => ATP + dCDP  (nucleus)
   Genes: NME1-NME2 or NME1 or NME2 Closed in the default model.

70. MAR08457, EC 2.7.4.14
   dCDP + UDP <=> dCMP + UTP  (nucleus)
   Genes: CMPK1

71. MAR08459, EC 2.7.4.14
   ADP + dCDP <=> ATP + dCMP  (nucleus)
   Genes: CMPK1

72. MAR08460, EC 2.7.4.14
   CDP + dCDP <=> CTP + dCMP  (nucleus)
   Genes: CMPK1

73. MAR08466, EC 2.7.4.14
   2 CDP <=> CMP + CTP  (nucleus)
   Genes: CMPK1

74. MAR08462, EC 2.7.4.14
   dCDP + GDP <=> dCMP + GTP  (nucleus)
   Genes: CMPK1

75. MAR08478, EC 2.7.1.74
   ADP + dCMP + H+ <=> ATP + deoxycytidine  (nucleus)
   Genes: DCK

76. MAR08479, EC 2.7.1.74
   dCMP + H+ + UDP <=> deoxycytidine + UTP  (nucleus)
   Genes: DCK

77. MAR08480, EC 3.5.4.5
   deoxycytidine + H2O => deoxyuridine + NH3  (nucleus)
   Genes: AICDA Closed in the default model.

78. MAR07884, EC 2.7.4.6
   ADP + UTP => ATP + UDP  (nucleus)
   Genes: NME1-NME2 or NME1 or NME2 Closed in the default model.

79. MAR08468, EC 2.7.4.14
   CDP + UDP <=> CMP + UTP  (nucleus)
   Genes: CMPK1

80. MAR08472, EC 2.7.4.14
   CDP + dCDP <=> CMP + dCTP  (nucleus)
   Genes: CMPK1

81. MAR07876, EC 2.7.4.14
   ADP + UDP <=> ATP + UMP  (nucleus)
   Genes: CMPK1

82. MAR08458, EC 2.7.4.14
   ADP + CDP <=> ATP + CMP  (nucleus)
   Genes: CMPK1

83. MAR08464, EC 2.7.4.14
   CDP + GDP <=> CMP + GTP  (nucleus)
   Genes: CMPK1

84. MAR07875, EC 2.7.4.14
   ADP + UDP <=> ATP + UMP  (mitochondria)
   Genes: CMPK2

85. MAR07717
   H2O + UMP => Pi + uridine  (mitochondria)
   Genes: NT5C2 or NT5C1A or NT5C3A or NT5C or NT5E or NT5C3B or NT5C1B or NT5M or NT5C1B-RDH14

86. MAR07878, EC 2.7.4.6
   ADP + dITP => ATP + dIDP  (cytosol)
   Genes: NME1-NME2 or NME3 or NME4 or NME5 or NME7 or NME6 or NME1 or NME2 Closed in the default model.

87. MAR07879, EC 3.6.1.19
   dITP + H2O => dIMP + H+ + PPi  (cytosol)
   Genes: ITPA

88. MAR07880, EC 3.1.3.-
   dIMP + H2O => deoxyinosine + Pi  (cytosol)
   Genes: NT5C

89. MAR07881, EC 2.7.4.6
   ADP + dITP => ATP + dIDP  (nucleus)
   Genes: NME1-NME2 or NME1 or NME2 Closed in the default model.

90. MAR07882, EC 2.7.4.6
   ADP + GTP => ATP + GDP  (nucleus)
   Genes: NME1-NME2 or NME1 or NME2 Closed in the default model.

91. MAR07883, EC 2.7.4.6
   ADP + UTP <=> ATP + UDP  (mitochondria)
   Genes: NME1-NME2 or NME3 or NME4 or NME5 or NME7 or AK9 or NME6 or NME1 or NME2

92. MAR07886, EC 2.7.4.6
   ADP + dTTP <=> ATP + dTDP  (mitochondria)
   Genes: NME1-NME2 or NME3 or NME4 or NME5 or NME7 or AK9 or NME6 or NME1 or NME2

93. MAR07887, EC 2.7.4.6
   ADP + dTTP => ATP + dTDP  (nucleus)
   Genes: NME1-NME2 or NME1 or NME2 Closed in the default model.

94. MAR07889, EC 2.7.4.6
   ADP + dUTP => ATP + dUDP  (nucleus)
   Genes: NME1-NME2 or NME1 or NME2 Closed in the default model.

95. MAR07890, EC 2.7.4.6
   ADP + dCTP <=> ATP + dCDP  (mitochondria)
   Genes: NME1-NME2 or NME3 or NME4 or NME5 or NME7 or AK9 or NME6 or NME1 or NME2

96. MAR07893, EC 2.7.4.6
   ADP + ITP => ATP + IDP  (nucleus)
   Genes: NME1-NME2 or NME1 or NME2 Closed in the default model.

97. MAR08083, EC 3.1.4.35
   cGMP + H2O => GMP + H+  (nucleus)
   Genes: PDE4A or PDE8A or PDE6C or PDE4C or PDE10A or PDE8B or PDE4D or PDE1A or PDE1B or PDE11A or PDE6A or PDE6B or IL18BP or PDE5A or PDE6H or PDE3B or PDE1C or PDE6D or PDE9A or PDE7B or PDE3A or PDE4B or PDE6G or PDE2A or PDE7A Closed in the default model.

98. MAR08085, EC 3.1.4.17
   cGMP + H2O => GMP + H+  (Golgi apparatus)
   Genes: PDE4A or PDE8A or PDE6C or PDE4C or PDE10A or PDE8B or PDE4D or PDE1A or PDE1B or PDE11A or PDE6A or PDE6B or IL18BP or PDE5A or PDE6H or PDE3B or PDE1C or PDE6D or PDE9A or PDE7B or PDE3A or PDE4B or PDE6G or PDE2A or PDE7A Closed in the default model.

99. MAR08087, EC 3.1.4.17
   cAMP + H2O => AMP + H+  (Golgi apparatus)
   Genes: PDE4A or PDE8A or PDE6C or PDE4C or PDE10A or PDE8B or PDE4D or PDE1A or PDE1B or PDE11A or PDE6A or PDE6B or IL18BP or PDE5A or PDE6H or PDE3B or PDE1C or PDE6D or PDE9A or PDE7B or PDE3A or PDE4B or PDE6G or PDE2A or PDE7A Closed in the default model.

100. MAR08443, EC 3.6.1.13
   ADP-glucose + H2O => AMP + glucose-1-phosphate + 2 H+  (cytosol)
   Genes: NUDT5 or ADPRM or NUDT9

101. MAR08444, EC 3.6.1.13
   ADP-mannose + H2O => AMP + 2 H+ + mannose-1-phosphate  (cytosol)
   Genes: NUDT5 or ADPRM or NUDT9

102. MAR08445
   ATP + cytidine => ADP + CMP + H+  (mitochondria)
   Genes: UCK1 or UCK2 or UCKL1

103. MAR08446, EC 3.5.4.5
   cytidine + H2O => NH3 + uridine  (nucleus)
   Genes: AICDA Closed in the default model.

104. MAR08461, EC 2.7.4.3
   dCDP + GDP => dCMP + GTP  (cytosol)
   Genes: AK5 Closed in the default model.

105. MAR08473, EC 3.5.4.4
   deoxyadenosine + H2O => deoxyinosine + NH3  (extracellular)
   Genes: ADA

106. MAR08474, EC 3.6.1.5, 3.6.1.6, 3.6.1.42
   ATP + 2 H2O => AMP + 2 H+ + 2 Pi  (extracellular)
   Genes: ENTPD2 or ENTPD1 or ENTPD3 or CANT1 or ENTPD5 or ENTPD8 or ENTPD4 or ENTPD6 Closed in the default model.

107. MAR08477
   ADP + dCMP + H+ <=> ATP + deoxycytidine  (mitochondria)
   Genes: DCK

108. MAR08481
   dADP + dGDP => dATP + dGMP  (mitochondria) Closed in the default model.

109. MAR08482, EC 1.8.1.9
   H+ + NADPH + oxidized thioredoxin => NADP+ + thioredoxin  (mitochondria)
   Genes: TXNRD2 or TXNRD3 or TXNRD1 Closed in the default model.

110. MAR08483, EC 3.6.1.23
   dUTP + H2O => dUMP + H+ + PPi  (nucleus)
   Genes: DUT

111. MAR08485, EC 3.6.1.6
   H2O + UDP => H+ + Pi + UMP  (Golgi apparatus)
   Genes: CANT1 or ENTPD4 or ENTPD6

112. MAR08486, EC 2.4.2.1
   adenosine + Pi => adenine + ribose-1-phosphate  (cytosol)
   Genes: PNP Closed in the default model.

113. MAR08487, EC 3.1.3.5
   H2O + UMP => Pi + uridine  (extracellular)
   Genes: NT5C3A or NT5E

114. MAR08488, EC 3.6.1.19
   H2O + XTP => H+ + PPi + xanthosine-5-phosphate  (cytosol)
   Genes: ITPA

115. MAR08489, EC 3.6.1.19
   H2O + ITP => H+ + IMP + PPi  (cytosol)
   Genes: ITPA

116. MAR04640, EC 2.7.4.4, 2.7.4.9
   ATP + dUMP => ADP + dUDP  (mitochondria)
   Genes: DTYMK
   Evidence: PMID 13363863, 13363863

117. MAR06625, EC 2.7.1.21
   ATP + deoxyuridine => ADP + dUMP + H+  (mitochondria)
   Genes: TK2

118. MAR06626, EC 3.1.3.-
   dUMP + H2O => deoxyuridine + Pi  (mitochondria)
   Genes: NT5C or NT5M

Genes: DUT, ITPA, CMPK1, DTYMK, ENTPD1, ENTPD3, ENTPD8, CMPK2, TK1, ADK, DCK, ENTPD2, DNM2, DNM1L, EEF1A2, DNM1, EFL1, EEF1A1, GFM2, EEF2, GFM1, CANT1, TUFM, ENTPD5, ENTPD4, ENTPD6, DNM3, UCK1, UCK2, UCKL1, PAPSS1, PAPSS2, TK2, DCTD, DCTPP1, DGUOK, ADA, UPP2, UPP1, GART, NT5C, NT5M, POLE4, POLE3, POLD1, POLD3, POLD2, POLD4, POLA2, POLA1, POLE2, POLE, REV3L, POLQ, POLB, POLI, RFC5, TENT4A, POLK, POLM, POLN, MYBBP1A, POLG, POLL, POLH, POLG2, POLR3G, POLR3GL, PAPOLA, PAPOLG, TENT2, PAPOLB, TUT7, TUT4, TUT1, POLR2J, POLR3B, POLR2B, POLR3E, POLR1H, POLR1A, POLR2E, POLRMT, POLR2F, POLR3H, POLR2C, POLR2I, MTPAP, POLR1B, POLR3F, POLR1E, POLR2D, POLR2K, POLR3A, POLR3K, POLR2H, POLR2G, POLR3D, POLR1C, POLR2L, POLR2A, POLR3C, POLR1D, RAD1, RAD9A, ATRIP, TREX2, TREX1, NT5C2, NT5C1A, NT5C3A, NT5E, NT5C3B, NT5C1B, NT5C1B-RDH14, AK5, AK3, NME1-NME2, NME3, NME4, NME5, NME7, NME6, NME1, NME2, AK9, PDE4A, PDE8A, PDE6C, PDE4C, PDE10A, PDE8B, PDE4D, PDE1A, PDE1B, PDE11A, PDE6A, PDE6B, IL18BP, PDE5A, PDE6H, PDE3B, PDE1C, PDE6D, PDE9A, PDE7B, PDE3A, PDE4B, PDE6G, PDE2A, PDE7A, NUDT5, ADPRM, NUDT9, AICDA, TXNRD2, TXNRD3, TXNRD1, PNP